One subsystem of AGORA2 Enterococcus faecalis 12030, a genome-scale metabolic model of Enterococcus faecalis 12030, version 2.01: 7 reactions and 10 genes.

reaction | equation | compartment | EC | gene rule | PMID
L-arabinitol:NADP oxidoreductase | L-arabinitol + NADP+ <-> L-arabinose + H+ + NADPH | cytosol | 1.1.1.21 | WM5_RS11270 or WM5_RS08660 | -
D-mannonate hydrolyase | D-Mannonate -> 2-Dehydro-3-deoxy-D-gluconate + H2O | cytosol | 4.2.1.8 | WM5_RS06930 | -
2-dehydro-3-deoxygluconokinase | 2-Dehydro-3-deoxy-D-gluconate + ATP -> 2-Dehydro-3-deoxy-D-gluconate 6-phosphate + ADP + H+ | cytosol | 2.7.1.178, 2.7.1.45 | WM5_RS05355 | -
L-ribulose-5-phosphate 3-epimerase | L-Ribulose 5-phosphate <-> L-Xylulose 5-phosphate | cytosol | 5.1.3.22, 5.-.-.- | 1169282.3.2712_38.peg or 1169282.3.2724_38.peg or 1169282.3.699_38.peg | -
L-ribulose-phosphate 4-epimerase | L-Ribulose 5-phosphate <-> D-xylulose 5-phosphate(2-) | cytosol | 5.1.3.4 | WM5_RS11240 | -
Rhamnulokinase | ATP + L-xylulose <-> ADP + H+ + L-Xylulose 1-phosphate | cytosol | 2.7.1.5 | WM5_RS05395 | -
xylose isomerase | aldehydo-D-xylose <-> D-xylulose | cytosol | 5.3.1.5 | WM5_RS08400 | -

Subsystem: Pentose and glucuronate interconversions